Leukotriene metabolism in Homo sapiens (part 5 of 6)
Subsystem of ecModel (SysBioChalmers/EnzymeConstrained_humanModels), a genome-scale metabolic model of Homo sapiens. It holds 989 reactions and 122 genes.

reaction | equation | compartment | EC | gene rule | PMID
HMR_1154_REVNo1: (reversible) (No1) | 2.2694e-06 prot_P10635 [extracellular] + pmet_HMR_1154_REV [mitochondria] → 6,7-dihydro-5-oxo-LTB4 [mitochondria] + H+ [mitochondria] + NADPH [mitochondria] | several | - | CYP2D6 | -
arm_HMR_1150_REV: (reversible) (arm) | 6,7-dihydro-5-oxo-LTB4 + NADP+ → pmet_HMR_1150_REV | mitochondria | - | CYP2D6 or CYP3A5 or CYP1B1 or CYP2S1 or CYP4F12 or CYP2B6 or CYP3A7-CYP3A51P | -
HMR_1150_REVNo1: (reversible) (No1) | 2.2694e-06 prot_P10635 [extracellular] + pmet_HMR_1150_REV [mitochondria] → 5-oxo-6-trans-LTB4 [mitochondria] + H+ [mitochondria] + NADPH [mitochondria] | several | - | CYP2D6 | -
HMR_1150_REVNo2: (reversible) (No2) | 2.2694e-06 prot_P20815 [extracellular] + pmet_HMR_1150_REV [mitochondria] → 5-oxo-6-trans-LTB4 [mitochondria] + H+ [mitochondria] + NADPH [mitochondria] | several | - | CYP3A5 | -
HMR_1150_REVNo3: (reversible) (No3) | 2.2694e-06 prot_Q16678 [extracellular] + pmet_HMR_1150_REV [mitochondria] → 5-oxo-6-trans-LTB4 [mitochondria] + H+ [mitochondria] + NADPH [mitochondria] | several | - | CYP1B1 | -
HMR_1150_REVNo4: (reversible) (No4) | 2.2694e-06 prot_Q96SQ9 [extracellular] + pmet_HMR_1150_REV [mitochondria] → 5-oxo-6-trans-LTB4 [mitochondria] + H+ [mitochondria] + NADPH [mitochondria] | several | - | CYP2S1 | -
HMR_1150_REVNo5: (reversible) (No5) | 2.2694e-06 prot_Q9HCS2 [extracellular] + pmet_HMR_1150_REV [mitochondria] → 5-oxo-6-trans-LTB4 [mitochondria] + H+ [mitochondria] + NADPH [mitochondria] | several | - | CYP4F12 | -
HMR_1150_REVNo6: (reversible) (No6) | 6.5669e-06 prot_P20813 [extracellular] + pmet_HMR_1150_REV [mitochondria] → 5-oxo-6-trans-LTB4 [mitochondria] + H+ [mitochondria] + NADPH [mitochondria] | several | - | CYP2B6 | -
arm_HMR_1158_REV: (reversible) (arm) | 6,7-dihydro-5-oxo-LTB4 + ATP + CoA → pmet_HMR_1158_REV | mitochondria | - | ACSL4 or ACSL3 or SLC27A2 or ACSL1 or ACSL5 | -
HMR_1158_REVNo1: (reversible) (No1) | 0.0095785 prot_O60488 [extracellular] + pmet_HMR_1158_REV [mitochondria] → 5-oxo-12(R)-hydroxy-eicosa-(8E,10E,14Z)-trienoyl-CoA [mitochondria] + AMP [mitochondria] + PPi [mitochondria] | several | - | ACSL4 | -
arm_HMR_1158: (arm) | 5-oxo-12(R)-hydroxy-eicosa-(8E,10E,14Z)-trienoyl-CoA + AMP + PPi → pmet_HMR_1158 | mitochondria | - | ACSL4 or ACSL3 or SLC27A2 or ACSL1 or ACSL5 | -
HMR_1158No1: (No1) | 0.00023148 prot_O60488 [extracellular] + pmet_HMR_1158 [mitochondria] → 6,7-dihydro-5-oxo-LTB4 [mitochondria] + ATP [mitochondria] + CoA [mitochondria] | several | - | ACSL4 | -
HMR_1158No2: (No2) | 0.00023148 prot_O95573 [extracellular] + pmet_HMR_1158 [mitochondria] → 6,7-dihydro-5-oxo-LTB4 [mitochondria] + ATP [mitochondria] + CoA [mitochondria] | several | - | ACSL3 | -
HMR_1158No3: (No3) | 0.00023148 prot_O14975 [extracellular] + pmet_HMR_1158 [mitochondria] → 6,7-dihydro-5-oxo-LTB4 [mitochondria] + ATP [mitochondria] + CoA [mitochondria] | several | - | SLC27A2 | -
HMR_1158No4: (No4) | 0.00023148 prot_P33121 [extracellular] + pmet_HMR_1158 [mitochondria] → 6,7-dihydro-5-oxo-LTB4 [mitochondria] + ATP [mitochondria] + CoA [mitochondria] | several | - | ACSL1 | -
HMR_1158No5: (No5) | 0.00023148 prot_Q9ULC5 [extracellular] + pmet_HMR_1158 [mitochondria] → 6,7-dihydro-5-oxo-LTB4 [mitochondria] + ATP [mitochondria] + CoA [mitochondria] | several | - | ACSL5 | -
arm_HMR_1161: (arm) | 5-oxo-12(R)-hydroxy-eicosa-(8E,10E,14Z)-trienoyl-CoA + O2 → pmet_HMR_1161 | mitochondria | - | ACOX3 or ACOX1 | -
HMR_1161No1: (No1) | 12.8601 prot_O15254 [extracellular] + pmet_HMR_1161 [mitochondria] → 5-oxo-12(R)-hydroxy-eicosa-(2E,8E,10E,14Z)-tetraenoyl-CoA [mitochondria] + H2O2 [mitochondria] | several | - | ACOX3 | -
HMR_1163No1: (No1) | 5-oxo-12(R)-hydroxy-eicosa-(2E,8E,10E,14Z)-tetraenoyl-CoA [mitochondria] + H2O [mitochondria] + 4.9017e-08 prot_P30084 [extracellular] + 4.9017e-08 prot_P40939 [extracellular] + 4.9017e-08 prot_Q08426 [extracellular] → 3(S),12(R)-dihydroxy-5-oxo-eicosa-(8E,10E,14Z)-trienoyl-CoA [mitochondria] | several | - | HADHA and EHHADH and ECHS1 | -
HMR_1165No1: (No1) | 3(S),12(R)-dihydroxy-5-oxo-eicosa-(8E,10E,14Z)-trienoyl-CoA [mitochondria] + NAD+ [mitochondria] + 1.5288e-07 prot_P40939 [extracellular] + 1.5288e-07 prot_Q16836 [extracellular] + 1.5288e-07 prot_Q99714 [extracellular] → 3,5-dioxo-12(R)-hydroxy-eicosa-(8E,10E,14Z)-trienoyl-CoA [mitochondria] + H+ [mitochondria] + NADH [mitochondria] | several | - | HSD17B10 and HADHA and HADH | -
HMR_1167No1: (No1) | 3,5-dioxo-12(R)-hydroxy-eicosa-(8E,10E,14Z)-trienoyl-CoA [mitochondria] + CoA [mitochondria] + 1.8769e-05 prot_P40939 [extracellular] + 1.8769e-05 prot_P42765 [extracellular] + 1.8769e-05 prot_P55084 [extracellular] → 3-oxo-10(R)-hydroxy-octadeca-(6E,8E,12Z)-trienoyl-CoA [mitochondria] + acetyl-CoA [mitochondria] | several | - | HADHA and HADHB and ACAA2 | -
arm_HMR_1170: (arm) | 3-oxo-10(R)-hydroxy-octadeca-(6E,8E,12Z)-trienoyl-CoA + H2O → pmet_HMR_1170 | mitochondria | - | ACOT7 or ACOT2 or ACOT1 | -
HMR_1170No1: (No1) | 8.4175e-07 prot_O00154 [extracellular] + pmet_HMR_1170 [mitochondria] → 3-oxo-10(R)-hydroxy-octadeca-(6E,8E,12Z)-trienoate [mitochondria] + CoA [mitochondria] + H+ [mitochondria] | several | - | ACOT7 | -
HMR_1170No2: (No2) | 8.4175e-07 prot_P49753 [extracellular] + pmet_HMR_1170 [mitochondria] → 3-oxo-10(R)-hydroxy-octadeca-(6E,8E,12Z)-trienoate [mitochondria] + CoA [mitochondria] + H+ [mitochondria] | several | - | ACOT2 | -
HMR_1170No3: (No3) | 8.4175e-07 prot_Q86TX2 [extracellular] + pmet_HMR_1170 [mitochondria] → 3-oxo-10(R)-hydroxy-octadeca-(6E,8E,12Z)-trienoate [mitochondria] + CoA [mitochondria] + H+ [mitochondria] | several | - | ACOT1 | -
HMR_1161No2: (No2) | 12.8601 prot_Q15067 [extracellular] + pmet_HMR_1161 [mitochondria] → 5-oxo-12(R)-hydroxy-eicosa-(2E,8E,10E,14Z)-tetraenoyl-CoA [mitochondria] + H2O2 [mitochondria] | several | - | ACOX1 | -
HMR_1158_REVNo2: (reversible) (No2) | 0.0095785 prot_O95573 [extracellular] + pmet_HMR_1158_REV [mitochondria] → 5-oxo-12(R)-hydroxy-eicosa-(8E,10E,14Z)-trienoyl-CoA [mitochondria] + AMP [mitochondria] + PPi [mitochondria] | several | - | ACSL3 | -
HMR_1158_REVNo3: (reversible) (No3) | 0.0095785 prot_O14975 [extracellular] + pmet_HMR_1158_REV [mitochondria] → 5-oxo-12(R)-hydroxy-eicosa-(8E,10E,14Z)-trienoyl-CoA [mitochondria] + AMP [mitochondria] + PPi [mitochondria] | several | - | SLC27A2 | -
HMR_1158_REVNo4: (reversible) (No4) | 0.0095785 prot_P33121 [extracellular] + pmet_HMR_1158_REV [mitochondria] → 5-oxo-12(R)-hydroxy-eicosa-(8E,10E,14Z)-trienoyl-CoA [mitochondria] + AMP [mitochondria] + PPi [mitochondria] | several | - | ACSL1 | -
HMR_1158_REVNo5: (reversible) (No5) | 0.0095785 prot_Q9ULC5 [extracellular] + pmet_HMR_1158_REV [mitochondria] → 5-oxo-12(R)-hydroxy-eicosa-(8E,10E,14Z)-trienoyl-CoA [mitochondria] + AMP [mitochondria] + PPi [mitochondria] | several | - | ACSL5 | -
HMR_1154_REVNo2: (reversible) (No2) | 2.2694e-06 prot_P20815 [extracellular] + pmet_HMR_1154_REV [mitochondria] → 6,7-dihydro-5-oxo-LTB4 [mitochondria] + H+ [mitochondria] + NADPH [mitochondria] | several | - | CYP3A5 | -
HMR_1154_REVNo3: (reversible) (No3) | 2.2694e-06 prot_Q16678 [extracellular] + pmet_HMR_1154_REV [mitochondria] → 6,7-dihydro-5-oxo-LTB4 [mitochondria] + H+ [mitochondria] + NADPH [mitochondria] | several | - | CYP1B1 | -
HMR_1154_REVNo4: (reversible) (No4) | 2.2694e-06 prot_Q96SQ9 [extracellular] + pmet_HMR_1154_REV [mitochondria] → 6,7-dihydro-5-oxo-LTB4 [mitochondria] + H+ [mitochondria] + NADPH [mitochondria] | several | - | CYP2S1 | -
HMR_1154_REVNo5: (reversible) (No5) | 2.2694e-06 prot_Q9HCS2 [extracellular] + pmet_HMR_1154_REV [mitochondria] → 6,7-dihydro-5-oxo-LTB4 [mitochondria] + H+ [mitochondria] + NADPH [mitochondria] | several | - | CYP4F12 | -
HMR_1154_REVNo6: (reversible) (No6) | 6.5669e-06 prot_P20813 [extracellular] + pmet_HMR_1154_REV [mitochondria] → 6,7-dihydro-5-oxo-LTB4 [mitochondria] + H+ [mitochondria] + NADPH [mitochondria] | several | - | CYP2B6 | -
HMR_1154No2: (No2) | 2.1786e-05 prot_P20815 [extracellular] + pmet_HMR_1154 [mitochondria] → 6,7-dihydro-LTB4 [mitochondria] + NADP+ [mitochondria] | several | - | CYP3A5 | -
HMR_1154No3: (No3) | 2.1786e-05 prot_Q16678 [extracellular] + pmet_HMR_1154 [mitochondria] → 6,7-dihydro-LTB4 [mitochondria] + NADP+ [mitochondria] | several | - | CYP1B1 | -
HMR_1154No4: (No4) | 2.1786e-05 prot_Q96SQ9 [extracellular] + pmet_HMR_1154 [mitochondria] → 6,7-dihydro-LTB4 [mitochondria] + NADP+ [mitochondria] | several | - | CYP2S1 | -
HMR_1154No5: (No5) | 2.1786e-05 prot_Q9HCS2 [extracellular] + pmet_HMR_1154 [mitochondria] → 6,7-dihydro-LTB4 [mitochondria] + NADP+ [mitochondria] | several | - | CYP4F12 | -
HMR_1154No6: (No6) | 1.177e-05 prot_P20813 [extracellular] + pmet_HMR_1154 [mitochondria] → 6,7-dihydro-LTB4 [mitochondria] + NADP+ [mitochondria] | several | - | CYP2B6 | -
HMR_1150No2: (No2) | 2.1786e-05 prot_P20815 [extracellular] + pmet_HMR_1150 [mitochondria] → 6,7-dihydro-5-oxo-LTB4 [mitochondria] + NADP+ [mitochondria] | several | - | CYP3A5 | -
HMR_1150No3: (No3) | 2.1786e-05 prot_Q16678 [extracellular] + pmet_HMR_1150 [mitochondria] → 6,7-dihydro-5-oxo-LTB4 [mitochondria] + NADP+ [mitochondria] | several | - | CYP1B1 | -
HMR_1150No4: (No4) | 2.1786e-05 prot_Q96SQ9 [extracellular] + pmet_HMR_1150 [mitochondria] → 6,7-dihydro-5-oxo-LTB4 [mitochondria] + NADP+ [mitochondria] | several | - | CYP2S1 | -
HMR_1150No5: (No5) | 2.1786e-05 prot_Q9HCS2 [extracellular] + pmet_HMR_1150 [mitochondria] → 6,7-dihydro-5-oxo-LTB4 [mitochondria] + NADP+ [mitochondria] | several | - | CYP4F12 | -
HMR_1150No6: (No6) | 1.177e-05 prot_P20813 [extracellular] + pmet_HMR_1150 [mitochondria] → 6,7-dihydro-5-oxo-LTB4 [mitochondria] + NADP+ [mitochondria] | several | - | CYP2B6 | -
HMR_1147_REVNo2: (reversible) (No2) | 1.1431e-06 prot_P16152 [extracellular] + pmet_HMR_1147_REV [mitochondria] → 5-oxo-6-trans-LTB4 [mitochondria] + H+ [mitochondria] + NADPH [mitochondria] | several | - | CBR1 | -
HMR_1147No2: (No2) | 1.5518e-06 prot_P16152 [extracellular] + pmet_HMR_1147 [mitochondria] → 6-trans-LTB4 [mitochondria] + NADP+ [mitochondria] | several | - | CBR1 | -
arm_HMR_1148: (arm) | 5-oxo-6-trans-LTB4 + H+ + NADPH → pmet_HMR_1148 | peroxisome | - | DHRS4 or CBR1 | -
HMR_1148No1: (No1) | 1.5518e-06 prot_Q9BTZ2 [extracellular] + pmet_HMR_1148 [peroxisome] → 6-trans-LTB4 [peroxisome] + NADP+ [peroxisome] | several | - | DHRS4 | -
arm_HMR_1148_REV: (reversible) (arm) | 6-trans-LTB4 + NADP+ → pmet_HMR_1148_REV | peroxisome | - | DHRS4 or CBR1 | -
HMR_1148_REVNo1: (reversible) (No1) | 1.1431e-06 prot_Q9BTZ2 [extracellular] + pmet_HMR_1148_REV [peroxisome] → 5-oxo-6-trans-LTB4 [peroxisome] + H+ [peroxisome] + NADPH [peroxisome] | several | - | DHRS4 | -
arm_HMR_1152: (arm) | 5-oxo-6-trans-LTB4 + H+ + NADPH → pmet_HMR_1152 | peroxisome | - | CYP2D6 or CYP3A5 or CYP1B1 or CYP2S1 or CYP4F12 or CYP2B6 or CYP3A7-CYP3A51P | -
HMR_1152No1: (No1) | 2.1786e-05 prot_P10635 [extracellular] + pmet_HMR_1152 [peroxisome] → 6,7-dihydro-5-oxo-LTB4 [peroxisome] + NADP+ [peroxisome] | several | - | CYP2D6 | -
arm_HMR_1156: (arm) | 6,7-dihydro-5-oxo-LTB4 + H+ + NADPH → pmet_HMR_1156 | peroxisome | - | CYP2D6 or CYP3A5 or CYP1B1 or CYP2S1 or CYP4F12 or CYP2B6 or CYP3A7-CYP3A51P | -
HMR_1156No1: (No1) | 2.1786e-05 prot_P10635 [extracellular] + pmet_HMR_1156 [peroxisome] → 6,7-dihydro-LTB4 [peroxisome] + NADP+ [peroxisome] | several | - | CYP2D6 | -
arm_HMR_1156_REV: (reversible) (arm) | 6,7-dihydro-LTB4 + NADP+ → pmet_HMR_1156_REV | peroxisome | - | CYP2D6 or CYP3A5 or CYP1B1 or CYP2S1 or CYP4F12 or CYP2B6 or CYP3A7-CYP3A51P | -
HMR_1156_REVNo1: (reversible) (No1) | 2.2694e-06 prot_P10635 [extracellular] + pmet_HMR_1156_REV [peroxisome] → 6,7-dihydro-5-oxo-LTB4 [peroxisome] + H+ [peroxisome] + NADPH [peroxisome] | several | - | CYP2D6 | -
arm_HMR_1152_REV: (reversible) (arm) | 6,7-dihydro-5-oxo-LTB4 + NADP+ → pmet_HMR_1152_REV | peroxisome | - | CYP2D6 or CYP3A5 or CYP1B1 or CYP2S1 or CYP4F12 or CYP2B6 or CYP3A7-CYP3A51P | -
HMR_1152_REVNo1: (reversible) (No1) | 2.2694e-06 prot_P10635 [extracellular] + pmet_HMR_1152_REV [peroxisome] → 5-oxo-6-trans-LTB4 [peroxisome] + H+ [peroxisome] + NADPH [peroxisome] | several | - | CYP2D6 | -
HMR_1152_REVNo2: (reversible) (No2) | 2.2694e-06 prot_P20815 [extracellular] + pmet_HMR_1152_REV [peroxisome] → 5-oxo-6-trans-LTB4 [peroxisome] + H+ [peroxisome] + NADPH [peroxisome] | several | - | CYP3A5 | -
HMR_1152_REVNo3: (reversible) (No3) | 2.2694e-06 prot_Q16678 [extracellular] + pmet_HMR_1152_REV [peroxisome] → 5-oxo-6-trans-LTB4 [peroxisome] + H+ [peroxisome] + NADPH [peroxisome] | several | - | CYP1B1 | -
HMR_1152_REVNo4: (reversible) (No4) | 2.2694e-06 prot_Q96SQ9 [extracellular] + pmet_HMR_1152_REV [peroxisome] → 5-oxo-6-trans-LTB4 [peroxisome] + H+ [peroxisome] + NADPH [peroxisome] | several | - | CYP2S1 | -
HMR_1152_REVNo5: (reversible) (No5) | 2.2694e-06 prot_Q9HCS2 [extracellular] + pmet_HMR_1152_REV [peroxisome] → 5-oxo-6-trans-LTB4 [peroxisome] + H+ [peroxisome] + NADPH [peroxisome] | several | - | CYP4F12 | -
HMR_1152_REVNo6: (reversible) (No6) | 6.5669e-06 prot_P20813 [extracellular] + pmet_HMR_1152_REV [peroxisome] → 5-oxo-6-trans-LTB4 [peroxisome] + H+ [peroxisome] + NADPH [peroxisome] | several | - | CYP2B6 | -
arm_HMR_1160_REV: (reversible) (arm) | 6,7-dihydro-5-oxo-LTB4 + ATP + CoA → pmet_HMR_1160_REV | peroxisome | - | ACSL4 or ACSL3 or SLC27A2 or ACSL1 or ACSL5 | -
HMR_1160_REVNo1: (reversible) (No1) | 0.0095785 prot_O60488 [extracellular] + pmet_HMR_1160_REV [peroxisome] → 5-oxo-12(R)-hydroxy-eicosa-(8E,10E,14Z)-trienoyl-CoA [peroxisome] + AMP [peroxisome] + PPi [peroxisome] | several | - | ACSL4 | -
arm_HMR_1160: (arm) | 5-oxo-12(R)-hydroxy-eicosa-(8E,10E,14Z)-trienoyl-CoA + AMP + PPi → pmet_HMR_1160 | peroxisome | - | ACSL4 or ACSL3 or SLC27A2 or ACSL1 or ACSL5 | -
HMR_1160No1: (No1) | 0.00023148 prot_O60488 [extracellular] + pmet_HMR_1160 [peroxisome] → 6,7-dihydro-5-oxo-LTB4 [peroxisome] + ATP [peroxisome] + CoA [peroxisome] | several | - | ACSL4 | -
HMR_1160No2: (No2) | 0.00023148 prot_O95573 [extracellular] + pmet_HMR_1160 [peroxisome] → 6,7-dihydro-5-oxo-LTB4 [peroxisome] + ATP [peroxisome] + CoA [peroxisome] | several | - | ACSL3 | -
HMR_1160No3: (No3) | 0.00023148 prot_O14975 [extracellular] + pmet_HMR_1160 [peroxisome] → 6,7-dihydro-5-oxo-LTB4 [peroxisome] + ATP [peroxisome] + CoA [peroxisome] | several | - | SLC27A2 | -
HMR_1160No4: (No4) | 0.00023148 prot_P33121 [extracellular] + pmet_HMR_1160 [peroxisome] → 6,7-dihydro-5-oxo-LTB4 [peroxisome] + ATP [peroxisome] + CoA [peroxisome] | several | - | ACSL1 | -
HMR_1160No5: (No5) | 0.00023148 prot_Q9ULC5 [extracellular] + pmet_HMR_1160 [peroxisome] → 6,7-dihydro-5-oxo-LTB4 [peroxisome] + ATP [peroxisome] + CoA [peroxisome] | several | - | ACSL5 | -
arm_HMR_1162: (arm) | 5-oxo-12(R)-hydroxy-eicosa-(8E,10E,14Z)-trienoyl-CoA + O2 → pmet_HMR_1162 | peroxisome | - | ACOX3 or ACOX1 | -
HMR_1162No1: (No1) | 12.8601 prot_O15254 [extracellular] + pmet_HMR_1162 [peroxisome] → 5-oxo-12(R)-hydroxy-eicosa-(2E,8E,10E,14Z)-tetraenoyl-CoA [peroxisome] + H2O2 [peroxisome] | several | - | ACOX3 | -
HMR_1164No1: (No1) | 5-oxo-12(R)-hydroxy-eicosa-(2E,8E,10E,14Z)-tetraenoyl-CoA [peroxisome] + H2O [peroxisome] + 1.5288e-07 prot_P40939 [extracellular] + 1.5288e-07 prot_Q08426 [extracellular] + 1.5288e-07 prot_O75521 [extracellular] + 1.5288e-07 prot_P42126 [extracellular] → 3(S),12(R)-dihydroxy-5-oxo-eicosa-(8E,10E,14Z)-trienoyl-CoA [peroxisome] | several | - | HADHA and EHHADH and ECI1 and ECI2 | -
HMR_1166No1: (No1) | 3(S),12(R)-dihydroxy-5-oxo-eicosa-(8E,10E,14Z)-trienoyl-CoA [peroxisome] + NAD+ [peroxisome] + 1.5288e-07 prot_Q08426 [extracellular] + 1.5288e-07 prot_P09110 [extracellular] + 1.5288e-07 prot_P51659 [extracellular] → 3,5-dioxo-12(R)-hydroxy-eicosa-(8E,10E,14Z)-trienoyl-CoA [peroxisome] + H+ [peroxisome] + NADH [peroxisome] | several | - | ACAA1 and EHHADH and HSD17B4 | -
HMR_1168No1: (No1) | 3,5-dioxo-12(R)-hydroxy-eicosa-(8E,10E,14Z)-trienoyl-CoA [peroxisome] + CoA [peroxisome] + 1.8769e-05 prot_P09110 [extracellular] + 1.8769e-05 prot_Q9ULV0 [extracellular] → 3-oxo-10(R)-hydroxy-octadeca-(6E,8E,12Z)-trienoyl-CoA [peroxisome] + acetyl-CoA [peroxisome] | several | - | ACAA1 and MYO5B | -
arm_HMR_1171: (arm) | 3-oxo-10(R)-hydroxy-octadeca-(6E,8E,12Z)-trienoyl-CoA + H2O → pmet_HMR_1171 | peroxisome | - | ACOT7 or ACOT2 or ACOT1 | -
HMR_1171No1: (No1) | 8.4175e-07 prot_O00154 [extracellular] + pmet_HMR_1171 [peroxisome] → 3-oxo-10(R)-hydroxy-octadeca-(6E,8E,12Z)-trienoate [peroxisome] + CoA [peroxisome] + H+ [peroxisome] | several | - | ACOT7 | -
HMR_1171No2: (No2) | 8.4175e-07 prot_P49753 [extracellular] + pmet_HMR_1171 [peroxisome] → 3-oxo-10(R)-hydroxy-octadeca-(6E,8E,12Z)-trienoate [peroxisome] + CoA [peroxisome] + H+ [peroxisome] | several | - | ACOT2 | -
HMR_1171No3: (No3) | 8.4175e-07 prot_Q86TX2 [extracellular] + pmet_HMR_1171 [peroxisome] → 3-oxo-10(R)-hydroxy-octadeca-(6E,8E,12Z)-trienoate [peroxisome] + CoA [peroxisome] + H+ [peroxisome] | several | - | ACOT1 | -
HMR_1162No2: (No2) | 12.8601 prot_Q15067 [extracellular] + pmet_HMR_1162 [peroxisome] → 5-oxo-12(R)-hydroxy-eicosa-(2E,8E,10E,14Z)-tetraenoyl-CoA [peroxisome] + H2O2 [peroxisome] | several | - | ACOX1 | -
HMR_1160_REVNo2: (reversible) (No2) | 0.0095785 prot_O95573 [extracellular] + pmet_HMR_1160_REV [peroxisome] → 5-oxo-12(R)-hydroxy-eicosa-(8E,10E,14Z)-trienoyl-CoA [peroxisome] + AMP [peroxisome] + PPi [peroxisome] | several | - | ACSL3 | -
HMR_1160_REVNo3: (reversible) (No3) | 0.0095785 prot_O14975 [extracellular] + pmet_HMR_1160_REV [peroxisome] → 5-oxo-12(R)-hydroxy-eicosa-(8E,10E,14Z)-trienoyl-CoA [peroxisome] + AMP [peroxisome] + PPi [peroxisome] | several | - | SLC27A2 | -
HMR_1160_REVNo4: (reversible) (No4) | 0.0095785 prot_P33121 [extracellular] + pmet_HMR_1160_REV [peroxisome] → 5-oxo-12(R)-hydroxy-eicosa-(8E,10E,14Z)-trienoyl-CoA [peroxisome] + AMP [peroxisome] + PPi [peroxisome] | several | - | ACSL1 | -
HMR_1160_REVNo5: (reversible) (No5) | 0.0095785 prot_Q9ULC5 [extracellular] + pmet_HMR_1160_REV [peroxisome] → 5-oxo-12(R)-hydroxy-eicosa-(8E,10E,14Z)-trienoyl-CoA [peroxisome] + AMP [peroxisome] + PPi [peroxisome] | several | - | ACSL5 | -
HMR_1156_REVNo2: (reversible) (No2) | 2.2694e-06 prot_P20815 [extracellular] + pmet_HMR_1156_REV [peroxisome] → 6,7-dihydro-5-oxo-LTB4 [peroxisome] + H+ [peroxisome] + NADPH [peroxisome] | several | - | CYP3A5 | -
HMR_1156_REVNo3: (reversible) (No3) | 2.2694e-06 prot_Q16678 [extracellular] + pmet_HMR_1156_REV [peroxisome] → 6,7-dihydro-5-oxo-LTB4 [peroxisome] + H+ [peroxisome] + NADPH [peroxisome] | several | - | CYP1B1 | -
HMR_1156_REVNo4: (reversible) (No4) | 2.2694e-06 prot_Q96SQ9 [extracellular] + pmet_HMR_1156_REV [peroxisome] → 6,7-dihydro-5-oxo-LTB4 [peroxisome] + H+ [peroxisome] + NADPH [peroxisome] | several | - | CYP2S1 | -
HMR_1156_REVNo5: (reversible) (No5) | 2.2694e-06 prot_Q9HCS2 [extracellular] + pmet_HMR_1156_REV [peroxisome] → 6,7-dihydro-5-oxo-LTB4 [peroxisome] + H+ [peroxisome] + NADPH [peroxisome] | several | - | CYP4F12 | -
HMR_1156_REVNo6: (reversible) (No6) | 6.5669e-06 prot_P20813 [extracellular] + pmet_HMR_1156_REV [peroxisome] → 6,7-dihydro-5-oxo-LTB4 [peroxisome] + H+ [peroxisome] + NADPH [peroxisome] | several | - | CYP2B6 | -
HMR_1156No2: (No2) | 2.1786e-05 prot_P20815 [extracellular] + pmet_HMR_1156 [peroxisome] → 6,7-dihydro-LTB4 [peroxisome] + NADP+ [peroxisome] | several | - | CYP3A5 | -
HMR_1156No3: (No3) | 2.1786e-05 prot_Q16678 [extracellular] + pmet_HMR_1156 [peroxisome] → 6,7-dihydro-LTB4 [peroxisome] + NADP+ [peroxisome] | several | - | CYP1B1 | -
HMR_1156No4: (No4) | 2.1786e-05 prot_Q96SQ9 [extracellular] + pmet_HMR_1156 [peroxisome] → 6,7-dihydro-LTB4 [peroxisome] + NADP+ [peroxisome] | several | - | CYP2S1 | -
HMR_1156No5: (No5) | 2.1786e-05 prot_Q9HCS2 [extracellular] + pmet_HMR_1156 [peroxisome] → 6,7-dihydro-LTB4 [peroxisome] + NADP+ [peroxisome] | several | - | CYP4F12 | -
HMR_1156No6: (No6) | 1.177e-05 prot_P20813 [extracellular] + pmet_HMR_1156 [peroxisome] → 6,7-dihydro-LTB4 [peroxisome] + NADP+ [peroxisome] | several | - | CYP2B6 | -
HMR_1152No2: (No2) | 2.1786e-05 prot_P20815 [extracellular] + pmet_HMR_1152 [peroxisome] → 6,7-dihydro-5-oxo-LTB4 [peroxisome] + NADP+ [peroxisome] | several | - | CYP3A5 | -
HMR_1152No3: (No3) | 2.1786e-05 prot_Q16678 [extracellular] + pmet_HMR_1152 [peroxisome] → 6,7-dihydro-5-oxo-LTB4 [peroxisome] + NADP+ [peroxisome] | several | - | CYP1B1 | -
HMR_1152No4: (No4) | 2.1786e-05 prot_Q96SQ9 [extracellular] + pmet_HMR_1152 [peroxisome] → 6,7-dihydro-5-oxo-LTB4 [peroxisome] + NADP+ [peroxisome] | several | - | CYP2S1 | -
HMR_1152No5: (No5) | 2.1786e-05 prot_Q9HCS2 [extracellular] + pmet_HMR_1152 [peroxisome] → 6,7-dihydro-5-oxo-LTB4 [peroxisome] + NADP+ [peroxisome] | several | - | CYP4F12 | -
HMR_1152No6: (No6) | 1.177e-05 prot_P20813 [extracellular] + pmet_HMR_1152 [peroxisome] → 6,7-dihydro-5-oxo-LTB4 [peroxisome] + NADP+ [peroxisome] | several | - | CYP2B6 | -
HMR_1148_REVNo2: (reversible) (No2) | 1.1431e-06 prot_P16152 [extracellular] + pmet_HMR_1148_REV [peroxisome] → 5-oxo-6-trans-LTB4 [peroxisome] + H+ [peroxisome] + NADPH [peroxisome] | several | - | CBR1 | -
HMR_1148No2: (No2) | 1.5518e-06 prot_P16152 [extracellular] + pmet_HMR_1148 [peroxisome] → 6-trans-LTB4 [peroxisome] + NADP+ [peroxisome] | several | - | CBR1 | -
arm_HMR_1151: (arm) | 5-oxo-6-trans-LTB4 + H+ + NADPH → pmet_HMR_1151 | endoplasmic reticulum | - | CYP2D6 or CYP3A5 or CYP1B1 or CYP2S1 or CYP4F12 or CYP2B6 or CYP3A7-CYP3A51P | -
HMR_1151No1: (No1) | 2.1786e-05 prot_P10635 [extracellular] + pmet_HMR_1151 [endoplasmic reticulum] → 6,7-dihydro-5-oxo-LTB4 [endoplasmic reticulum] + NADP+ [endoplasmic reticulum] | several | - | CYP2D6 | -
arm_HMR_1155: (arm) | 6,7-dihydro-5-oxo-LTB4 + H+ + NADPH → pmet_HMR_1155 | endoplasmic reticulum | - | CYP2D6 or CYP3A5 or CYP1B1 or CYP2S1 or CYP4F12 or CYP2B6 or CYP3A7-CYP3A51P | -
HMR_1155No1: (No1) | 2.1786e-05 prot_P10635 [extracellular] + pmet_HMR_1155 [endoplasmic reticulum] → 6,7-dihydro-LTB4 [endoplasmic reticulum] + NADP+ [endoplasmic reticulum] | several | - | CYP2D6 | -
arm_HMR_1155_REV: (reversible) (arm) | 6,7-dihydro-LTB4 + NADP+ → pmet_HMR_1155_REV | endoplasmic reticulum | - | CYP2D6 or CYP3A5 or CYP1B1 or CYP2S1 or CYP4F12 or CYP2B6 or CYP3A7-CYP3A51P | -
HMR_1155_REVNo1: (reversible) (No1) | 2.2694e-06 prot_P10635 [extracellular] + pmet_HMR_1155_REV [endoplasmic reticulum] → 6,7-dihydro-5-oxo-LTB4 [endoplasmic reticulum] + H+ [endoplasmic reticulum] + NADPH [endoplasmic reticulum] | several | - | CYP2D6 | -
arm_HMR_1151_REV: (reversible) (arm) | 6,7-dihydro-5-oxo-LTB4 + NADP+ → pmet_HMR_1151_REV | endoplasmic reticulum | - | CYP2D6 or CYP3A5 or CYP1B1 or CYP2S1 or CYP4F12 or CYP2B6 or CYP3A7-CYP3A51P | -
HMR_1151_REVNo1: (reversible) (No1) | 2.2694e-06 prot_P10635 [extracellular] + pmet_HMR_1151_REV [endoplasmic reticulum] → 5-oxo-6-trans-LTB4 [endoplasmic reticulum] + H+ [endoplasmic reticulum] + NADPH [endoplasmic reticulum] | several | - | CYP2D6 | -
HMR_1151_REVNo2: (reversible) (No2) | 2.2694e-06 prot_P20815 [extracellular] + pmet_HMR_1151_REV [endoplasmic reticulum] → 5-oxo-6-trans-LTB4 [endoplasmic reticulum] + H+ [endoplasmic reticulum] + NADPH [endoplasmic reticulum] | several | - | CYP3A5 | -
HMR_1151_REVNo3: (reversible) (No3) | 2.2694e-06 prot_Q16678 [extracellular] + pmet_HMR_1151_REV [endoplasmic reticulum] → 5-oxo-6-trans-LTB4 [endoplasmic reticulum] + H+ [endoplasmic reticulum] + NADPH [endoplasmic reticulum] | several | - | CYP1B1 | -
HMR_1151_REVNo4: (reversible) (No4) | 2.2694e-06 prot_Q96SQ9 [extracellular] + pmet_HMR_1151_REV [endoplasmic reticulum] → 5-oxo-6-trans-LTB4 [endoplasmic reticulum] + H+ [endoplasmic reticulum] + NADPH [endoplasmic reticulum] | several | - | CYP2S1 | -
HMR_1151_REVNo5: (reversible) (No5) | 2.2694e-06 prot_Q9HCS2 [extracellular] + pmet_HMR_1151_REV [endoplasmic reticulum] → 5-oxo-6-trans-LTB4 [endoplasmic reticulum] + H+ [endoplasmic reticulum] + NADPH [endoplasmic reticulum] | several | - | CYP4F12 | -
HMR_1151_REVNo6: (reversible) (No6) | 6.5669e-06 prot_P20813 [extracellular] + pmet_HMR_1151_REV [endoplasmic reticulum] → 5-oxo-6-trans-LTB4 [endoplasmic reticulum] + H+ [endoplasmic reticulum] + NADPH [endoplasmic reticulum] | several | - | CYP2B6 | -
arm_HMR_1159_REV: (reversible) (arm) | 6,7-dihydro-5-oxo-LTB4 + ATP + CoA → pmet_HMR_1159_REV | endoplasmic reticulum | - | ACSL4 or ACSL3 or SLC27A2 or ACSL1 or ACSL5 | -
HMR_1159_REVNo1: (reversible) (No1) | 0.0095785 prot_O60488 [extracellular] + pmet_HMR_1159_REV [endoplasmic reticulum] → 5-oxo-12(R)-hydroxy-eicosa-(8E,10E,14Z)-trienoyl-CoA [endoplasmic reticulum] + AMP [endoplasmic reticulum] + PPi [endoplasmic reticulum] | several | - | ACSL4 | -
arm_HMR_1159: (arm) | 5-oxo-12(R)-hydroxy-eicosa-(8E,10E,14Z)-trienoyl-CoA + AMP + PPi → pmet_HMR_1159 | endoplasmic reticulum | - | ACSL4 or ACSL3 or SLC27A2 or ACSL1 or ACSL5 | -
HMR_1159No1: (No1) | 0.00023148 prot_O60488 [extracellular] + pmet_HMR_1159 [endoplasmic reticulum] → 6,7-dihydro-5-oxo-LTB4 [endoplasmic reticulum] + ATP [endoplasmic reticulum] + CoA [endoplasmic reticulum] | several | - | ACSL4 | -
HMR_1159No2: (No2) | 0.00023148 prot_O95573 [extracellular] + pmet_HMR_1159 [endoplasmic reticulum] → 6,7-dihydro-5-oxo-LTB4 [endoplasmic reticulum] + ATP [endoplasmic reticulum] + CoA [endoplasmic reticulum] | several | - | ACSL3 | -
HMR_1159No3: (No3) | 0.00023148 prot_O14975 [extracellular] + pmet_HMR_1159 [endoplasmic reticulum] → 6,7-dihydro-5-oxo-LTB4 [endoplasmic reticulum] + ATP [endoplasmic reticulum] + CoA [endoplasmic reticulum] | several | - | SLC27A2 | -
HMR_1159No4: (No4) | 0.00023148 prot_P33121 [extracellular] + pmet_HMR_1159 [endoplasmic reticulum] → 6,7-dihydro-5-oxo-LTB4 [endoplasmic reticulum] + ATP [endoplasmic reticulum] + CoA [endoplasmic reticulum] | several | - | ACSL1 | -
HMR_1159No5: (No5) | 0.00023148 prot_Q9ULC5 [extracellular] + pmet_HMR_1159 [endoplasmic reticulum] → 6,7-dihydro-5-oxo-LTB4 [endoplasmic reticulum] + ATP [endoplasmic reticulum] + CoA [endoplasmic reticulum] | several | - | ACSL5 | -
HMR_1159_REVNo2: (reversible) (No2) | 0.0095785 prot_O95573 [extracellular] + pmet_HMR_1159_REV [endoplasmic reticulum] → 5-oxo-12(R)-hydroxy-eicosa-(8E,10E,14Z)-trienoyl-CoA [endoplasmic reticulum] + AMP [endoplasmic reticulum] + PPi [endoplasmic reticulum] | several | - | ACSL3 | -
HMR_1159_REVNo3: (reversible) (No3) | 0.0095785 prot_O14975 [extracellular] + pmet_HMR_1159_REV [endoplasmic reticulum] → 5-oxo-12(R)-hydroxy-eicosa-(8E,10E,14Z)-trienoyl-CoA [endoplasmic reticulum] + AMP [endoplasmic reticulum] + PPi [endoplasmic reticulum] | several | - | SLC27A2 | -
HMR_1159_REVNo4: (reversible) (No4) | 0.0095785 prot_P33121 [extracellular] + pmet_HMR_1159_REV [endoplasmic reticulum] → 5-oxo-12(R)-hydroxy-eicosa-(8E,10E,14Z)-trienoyl-CoA [endoplasmic reticulum] + AMP [endoplasmic reticulum] + PPi [endoplasmic reticulum] | several | - | ACSL1 | -
HMR_1159_REVNo5: (reversible) (No5) | 0.0095785 prot_Q9ULC5 [extracellular] + pmet_HMR_1159_REV [endoplasmic reticulum] → 5-oxo-12(R)-hydroxy-eicosa-(8E,10E,14Z)-trienoyl-CoA [endoplasmic reticulum] + AMP [endoplasmic reticulum] + PPi [endoplasmic reticulum] | several | - | ACSL5 | -
HMR_1155_REVNo2: (reversible) (No2) | 2.2694e-06 prot_P20815 [extracellular] + pmet_HMR_1155_REV [endoplasmic reticulum] → 6,7-dihydro-5-oxo-LTB4 [endoplasmic reticulum] + H+ [endoplasmic reticulum] + NADPH [endoplasmic reticulum] | several | - | CYP3A5 | -
HMR_1155_REVNo3: (reversible) (No3) | 2.2694e-06 prot_Q16678 [extracellular] + pmet_HMR_1155_REV [endoplasmic reticulum] → 6,7-dihydro-5-oxo-LTB4 [endoplasmic reticulum] + H+ [endoplasmic reticulum] + NADPH [endoplasmic reticulum] | several | - | CYP1B1 | -
HMR_1155_REVNo4: (reversible) (No4) | 2.2694e-06 prot_Q96SQ9 [extracellular] + pmet_HMR_1155_REV [endoplasmic reticulum] → 6,7-dihydro-5-oxo-LTB4 [endoplasmic reticulum] + H+ [endoplasmic reticulum] + NADPH [endoplasmic reticulum] | several | - | CYP2S1 | -
HMR_1155_REVNo5: (reversible) (No5) | 2.2694e-06 prot_Q9HCS2 [extracellular] + pmet_HMR_1155_REV [endoplasmic reticulum] → 6,7-dihydro-5-oxo-LTB4 [endoplasmic reticulum] + H+ [endoplasmic reticulum] + NADPH [endoplasmic reticulum] | several | - | CYP4F12 | -
HMR_1155_REVNo6: (reversible) (No6) | 6.5669e-06 prot_P20813 [extracellular] + pmet_HMR_1155_REV [endoplasmic reticulum] → 6,7-dihydro-5-oxo-LTB4 [endoplasmic reticulum] + H+ [endoplasmic reticulum] + NADPH [endoplasmic reticulum] | several | - | CYP2B6 | -
HMR_1155No2: (No2) | 2.1786e-05 prot_P20815 [extracellular] + pmet_HMR_1155 [endoplasmic reticulum] → 6,7-dihydro-LTB4 [endoplasmic reticulum] + NADP+ [endoplasmic reticulum] | several | - | CYP3A5 | -
HMR_1155No3: (No3) | 2.1786e-05 prot_Q16678 [extracellular] + pmet_HMR_1155 [endoplasmic reticulum] → 6,7-dihydro-LTB4 [endoplasmic reticulum] + NADP+ [endoplasmic reticulum] | several | - | CYP1B1 | -
HMR_1155No4: (No4) | 2.1786e-05 prot_Q96SQ9 [extracellular] + pmet_HMR_1155 [endoplasmic reticulum] → 6,7-dihydro-LTB4 [endoplasmic reticulum] + NADP+ [endoplasmic reticulum] | several | - | CYP2S1 | -
HMR_1155No5: (No5) | 2.1786e-05 prot_Q9HCS2 [extracellular] + pmet_HMR_1155 [endoplasmic reticulum] → 6,7-dihydro-LTB4 [endoplasmic reticulum] + NADP+ [endoplasmic reticulum] | several | - | CYP4F12 | -
HMR_1155No6: (No6) | 1.177e-05 prot_P20813 [extracellular] + pmet_HMR_1155 [endoplasmic reticulum] → 6,7-dihydro-LTB4 [endoplasmic reticulum] + NADP+ [endoplasmic reticulum] | several | - | CYP2B6 | -
HMR_1151No2: (No2) | 2.1786e-05 prot_P20815 [extracellular] + pmet_HMR_1151 [endoplasmic reticulum] → 6,7-dihydro-5-oxo-LTB4 [endoplasmic reticulum] + NADP+ [endoplasmic reticulum] | several | - | CYP3A5 | -
HMR_1151No3: (No3) | 2.1786e-05 prot_Q16678 [extracellular] + pmet_HMR_1151 [endoplasmic reticulum] → 6,7-dihydro-5-oxo-LTB4 [endoplasmic reticulum] + NADP+ [endoplasmic reticulum] | several | - | CYP1B1 | -
HMR_1151No4: (No4) | 2.1786e-05 prot_Q96SQ9 [extracellular] + pmet_HMR_1151 [endoplasmic reticulum] → 6,7-dihydro-5-oxo-LTB4 [endoplasmic reticulum] + NADP+ [endoplasmic reticulum] | several | - | CYP2S1 | -
HMR_1151No5: (No5) | 2.1786e-05 prot_Q9HCS2 [extracellular] + pmet_HMR_1151 [endoplasmic reticulum] → 6,7-dihydro-5-oxo-LTB4 [endoplasmic reticulum] + NADP+ [endoplasmic reticulum] | several | - | CYP4F12 | -
HMR_1151No6: (No6) | 1.177e-05 prot_P20813 [extracellular] + pmet_HMR_1151 [endoplasmic reticulum] → 6,7-dihydro-5-oxo-LTB4 [endoplasmic reticulum] + NADP+ [endoplasmic reticulum] | several | - | CYP2B6 | -
arm_HMR_1190: (arm) | 5-oxo-(6E)-12-epi-LTB4 + H+ + NADPH → pmet_HMR_1190 | cytosol | - | DHRS4 or CBR1 | -
HMR_1190No1: (No1) | 1.5518e-06 prot_Q9BTZ2 [extracellular] + pmet_HMR_1190 [cytosol] → 6-trans-12-epi-LTB4 [cytosol] + NADP+ [cytosol] | several | - | DHRS4 | -
arm_HMR_1190_REV: (reversible) (arm) | 6-trans-12-epi-LTB4 + NADP+ → pmet_HMR_1190_REV | cytosol | - | DHRS4 or CBR1 | -
HMR_1190_REVNo1: (reversible) (No1) | 1.1431e-06 prot_Q9BTZ2 [extracellular] + pmet_HMR_1190_REV [cytosol] → 5-oxo-(6E)-12-epi-LTB4 [cytosol] + H+ [cytosol] + NADPH [cytosol] | several | - | DHRS4 | -
arm_HMR_1193: (arm) | 5-oxo-(6E)-12-epi-LTB4 + H+ + NADPH → pmet_HMR_1193 | cytosol | - | CYP2D6 or CYP3A5 or CYP1B1 or CYP2S1 or CYP4F12 or CYP2B6 or CYP3A7-CYP3A51P | -
HMR_1193No1: (No1) | 2.1786e-05 prot_P10635 [extracellular] + pmet_HMR_1193 [cytosol] → 6,7-dihydro-5-oxo-12-epi-LTB4 [cytosol] + NADP+ [cytosol] | several | - | CYP2D6 | -
arm_HMR_1193_REV: (reversible) (arm) | 6,7-dihydro-5-oxo-12-epi-LTB4 + NADP+ → pmet_HMR_1193_REV | cytosol | - | CYP2D6 or CYP3A5 or CYP1B1 or CYP2S1 or CYP4F12 or CYP2B6 or CYP3A7-CYP3A51P | -
HMR_1193_REVNo1: (reversible) (No1) | 2.2694e-06 prot_P10635 [extracellular] + pmet_HMR_1193_REV [cytosol] → 5-oxo-(6E)-12-epi-LTB4 [cytosol] + H+ [cytosol] + NADPH [cytosol] | several | - | CYP2D6 | -